One subsystem of Gut microbiome atlas model msp_0072, a genome-scale metabolic model of Roseburia inulinivorans (metagenomic species pangenome msp_0072): 17 reactions.
The model file names no subsystems; reactions are grouped by the subsystem or pathway that their identifiers have in BiGG, VMH, KEGG or MetaCyc, so a group may be only a fragment of its pathway.

1. L-Glutamate:NADP+ oxidoreductase (deaminating), EC 1.4.1.3, 1.4.1.4
   NADPH + NH3 + 2-Oxoglutarate + H+ → H2O + NADP + L-Glutamate  (cytosol)

2. L-Glutamate:ammonia ligase (ADP-forming), EC 6.3.1.2
   ATP + NH3 + L-Glutamate → ADP + Phosphate + L-Glutamine + H+  (cytosol)

3. L-Glutamate:NADP+ oxidoreductase (transaminating), EC 1.4.1.13
   NADPH + 2-Oxoglutarate + L-Glutamine + H+ → NADP + 2 L-Glutamate  (cytosol)

4. L-Alanine:2-oxoglutarate aminotransferase, EC 2.6.1.2
   2-Oxoglutarate + L-Alanine ⇌ Pyruvate + L-Glutamate  (cytosol)

5. L-Alanine:glyoxylate aminotransferase, EC 2.6.1.44
   L-Alanine + Glyoxalate ⇌ Pyruvate + Glycine  (cytosol)

6. L-Glutamate 1-carboxy-lyase, EC 4.1.1.15, 4.1.1.19
   L-Glutamate + H+ → CO2 + GABA  (cytosol)

7. 4-Aminobutanoate:2-oxoglutarate aminotransferase, EC 2.6.1.19
   2-Oxoglutarate + GABA ⇌ L-Glutamate + 4-Oxobutanoate  (cytosol)

8. L-Aspartate:2-oxoglutarate aminotransferase, EC 2.6.1.1
   2-Oxoglutarate + L-Aspartate ⇌ L-Glutamate + Oxaloacetate  (cytosol)

9. L-Glutamine amidohydrolase, EC 3.5.1.2, 3.5.1.38, 6.3.5.5
   H2O + L-Glutamine → NH3 + L-Glutamate  (cytosol)

10. L-aspartate:L-glutamine amido-ligase (AMP-forming), EC 6.3.5.4
   H2O + ATP + L-Aspartate + L-Glutamine → PPi + AMP + L-Glutamate + L-Asparagine  (cytosol)

11. L-Asparagine amidohydrolase, EC 3.5.1.1, 3.5.1.38
   H2O + L-Asparagine → NH3 + L-Aspartate  (cytosol)

12. L-Aspartic acid:oxygen oxidoreductase (deaminating), EC 1.4.3.2, 1.4.3.16
   H2O + O2 + L-Aspartate → NH3 + H2O2 + Oxaloacetate  (cytosol)

13. L-Aspartate:ammonia ligase (AMP-forming), EC 6.3.1.1
   ATP + NH3 + L-Aspartate → PPi + AMP + L-Asparagine  (cytosol)

14. L-Aspartate racemase, EC 5.1.1.13
   L-Aspartate ⇌ D-Aspartate  (cytosol)

15. L-Citrulline:L-aspartate ligase (AMP-forming), EC 6.3.4.5
   ATP + L-Aspartate + Citrulline ⇌ PPi + AMP + L-Argininosuccinate  (cytosol)

16. N-(L-Argininosuccinate) arginie-lyase, EC 4.3.2.1
   L-Argininosuccinate → L-Arginine + Fumarate  (cytosol)

17. L-Glutamine:D-fructose-6-phosphate aminotransferase (hexose, EC 2.6.1.16
   L-Glutamine + D-fructose-6-phosphate → L-Glutamate + D-Glucosamine phosphate  (cytosol)

Subsystem: Alanine, aspartate and glutamate metabolism